1-Acyl-sn-glycero-3-phosphoethanolamine (N-C12:0) metabolism (SMP0680362)

Organism: Campylobacter lari
Category: Metabolite Pathway / Metabolic
Propagated by homology from SMP0652505

Summary:
The metabolism of 1-Acyl-sn-glycero-3-phosphoethanolamine compounds represents a tightly coordinated sequence of biosynthetic and degradative processes that connect lipid metabolism with central carbon pathways such as glycolysis. The pathway typically begins with the formation of glycerol 3-phosphate, generated through the NADPH-dependent reduction of dihydroxyacetone phosphate (DHAP) by glycerol-3-phosphate dehydrogenase, linking the lipid pathway to glycolytic intermediates. This glycerol 3-phosphate then serves as a foundational scaffold for phospholipid biosynthesis. In the first acylation step, glycerol-3-phosphate acyltransferase transfers an acyl group from a corresponding acyl-CoA (such as lauroyl-, myristoyl-, or palmitoyl-CoA) to the sn-1 position, producing a lysophosphatidic acid (LysoPA) species. A second acyl chain, typically unsaturated, is added at the sn-2 position by 1-acylglycerol-3-phosphate O-acyltransferase, forming a fully acylated phosphatidic acid (PA). This PA is then activated by CDP-diglyceride synthetase using cytidine triphosphate (CTP) to yield CDP-diacylglycerol (CDP-DG), a key intermediate in the biosynthesis of phospholipids. Through the action of phosphatidylserine synthase, L-serine is incorporated to form phosphatidylserine (PS), which is subsequently decarboxylated by phosphatidylserine decarboxylase to produce phosphatidylethanolamine (PE). This PE can then undergo N-acylation of its ethanolamine headgroup, catalyzed by phospholipase A1, which transfers an additional acyl group (often saturated) from an acyl-CoA to form 1-Acyl-sn-glycero-3-phosphoethanolamine (N-acyl-PE). At this point, the N-acyl-PE molecule may function as a membrane-associated signaling or structural lipid. However, it can also be routed back into central metabolism. Glycerophosphoryl diester phosphodiesterase hydrolyzes the compound to yield 1-acyl-sn-glycerol 3-phosphate, ethanolamine, and a proton. The liberated ethanolamine is further catabolized by ethanolamine ammonia-lyase, which converts it into acetaldehyde and ammonia. Acetaldehyde is then oxidized by acetaldehyde dehydrogenase in the presence of NAD⁺ and Coenzyme A to form acetyl-CoA, a core metabolic intermediate that feeds directly into the TCA cycle or glycolysis via the acetyl-CoA.